(S)-lactate fermentation to propanoate, acetate and hydrogen in an organism or community that the file does not name
Subsystem of SRR22360833_bin.26 (ParkinsonLab/Chicken_microbiome), a genome-scale metabolic model of an organism or community that the file does not name. It holds 4 reactions and 3 genes.
The model file names no subsystems; reactions are grouped by the subsystem or pathway that their identifiers have in BiGG, VMH, KEGG or MetaCyc, so a group may be only a fragment of its pathway.

reaction | equation | compartment | EC | gene rule | PMID
Acetyl-CoA:formate C-acetyltransferase | Pyruvate + CoA -> Acetyl-CoA + Formate | cytosol | 2.3.1.54 | k141_153790_12930_10708 | -
acetyl-CoA:phosphate acetyltransferase | Phosphate + Acetyl-CoA <-> CoA + Acetylphosphate | cytosol | 2.3.1.8 | k141_131237_8263_9183 | -
ATP:acetate phosphotransferase | ATP + Acetate <-> ADP + Acetylphosphate | cytosol | 2.7.2.1 | k141_131237_9196_10383 | -
propanoyl-CoA:formate C-propanoyltransferase | CoA + 2-Oxobutyrate -> Formate + Propionyl-CoA | cytosol | 2.3.1.54 | k141_153790_12930_10708 | -

Genes: k141_153790_12930_10708, k141_131237_8263_9183, k141_131237_9196_10383